Pathway: Integrated stress response (ISR) signaling pathway - Geobacillus sp. LC300
KEGG pathway gel04156
Organism: Geobacillus sp. LC300 (Prokaryotes > Bacteria > Bacilli > Geobacillus)
The steps and any description are KEGG's general ones. This genome's genes are matched to them by orthology.
Only part of this genome's gene assignments is listed here.
Class: Cellular Processes > Cell growth and death

Genes:
dnaK (IB49_04325): molecular chaperone DnaK [K04043]
groEL (IB49_11600): molecular chaperone GroEL [K04077; EC 5.6.1.7]
